Pathway: Ribosome - Paenibacillus mucilaginosus 3016
KEGG pathway pmq03010
Organism: Paenibacillus mucilaginosus 3016 (Prokaryotes > Bacteria > Bacilli > Paenibacillus)
Projected from a reference pathway through KEGG orthologs, so not all of it need apply to this organism.
Class: Genetic Information Processing > Translation

Genes
  PM3016_7078: RplJ [K02864]
  PM3016_7050: 50S ribosomal protein L15 [K02876]
  PM3016_7063: RplB [K02886]
  PM3016_7061: 50S ribosomal protein L22 [K02890]
  PM3016_7064: RplW [K02892]
  PM3016_7059: RpmC [K02904]
  PM3016_7177: ribosomal protein L31 [K02909]
  PM3016_7065: 50S ribosomal protein L4 [K02926]
  PM3016_7077: RplL [K02935]
  PM3016_7067: RpsJ [K02946]
  PM3016_7042: RpsK [K02948]
  PM3016_7072: 30S ribosomal protein S12 [K02950]
  PM3016_7062: RpsS [K02965]
  PM3016_7470: RpsF [K02990]
  PM3016_7071: 30S ribosomal protein S7 [K02992]
  PM3016_7055: 30S ribosomal protein S8 [K02994]
